Pathway: Biosynthesis of secondary metabolites - Porphyromonas crevioricanis (part 2 of 2)
KEGG pathway pcre01110
Organism: Porphyromonas crevioricanis (Prokaryotes > Bacteria > Bacteroidota > Porphyromonas)
Projected from a reference pathway through KEGG orthologs, so not all of it need apply to this organism.

Further reactions:
- trans,trans-Farnesyl diphosphate <=> all-trans-Octaprenyl diphosphate. trans,trans-Farnesyl diphosphate + 5 Isopentenyl diphosphate <=> all-trans-Octaprenyl diphosphate + 5 Diphosphate (R09248, EC 2.5.1.90). Catalysed by octaprenyl-diphosphate synthase: ispB (NCTC12858_00438).
- Acyl-carrier protein + Malonyl-CoA <=> Malonyl-[acyl-carrier protein]. Malonyl-CoA + Acyl-carrier protein <=> CoA + Malonyl-[acyl-carrier protein] (R01626, EC 2.3.1.39). Catalysed by [acyl-carrier-protein] S-malonyltransferase: fabD (NCTC12858_01688).
- Malonyl-CoA <=> Dodecanoyl-[acyl-carrier protein]. Malonyl-CoA + Acetyl-CoA <=> Dodecanoyl-[acyl-carrier protein] (R11671). Catalysed by 3-oxoacyl-[acyl-carrier protein] reductase: fabG_1 (NCTC12858_00467), fabG_2 (NCTC12858_01260); [acyl-carrier-protein] S-malonyltransferase: fabD.
- Oxaloacetate <=> Phosphoenolpyruvate. ATP + Oxaloacetate <=> ADP + Phosphoenolpyruvate + CO2 (R00341, EC 4.1.1.49). Catalysed by phosphoenolpyruvate carboxykinase (ATP): pckA (NCTC12858_00970).
- Pyruvate <=> Phosphoenolpyruvate. ATP + Pyruvate <=> ADP + Phosphoenolpyruvate (R00200, EC 2.7.1.40). Catalysed by pyruvate kinase: pyk (NCTC12858_01415).
- Pyruvate <=> Acetyl-CoA. Pyruvate + CoA + NAD+ <=> Acetyl-CoA + CO2 + NADH + H+ (R00209, EC 1.2.1.104). Catalysed by dihydrolipoyl dehydrogenase: NCTC12858_01596.
- Pyruvate <=> Acetyl-CoA. 2 Reduced ferredoxin + Acetyl-CoA + CO2 + 2 H+ <=> 2 Oxidized ferredoxin + Pyruvate + CoA (R01196, EC 1.2.7.1, 1.2.7.11). Catalysed by 2-oxoglutarate/2-oxoacid ferredoxin oxidoreductase subunit alpha: porA_2 (NCTC12858_01397), NCTC12858_01806; 2-oxoglutarate/2-oxoacid ferredoxin oxidoreductase subunit beta: porB (NCTC12858_01399), NCTC12858_01807; pyruvate-ferredoxin/flavodoxin oxidoreductase: porA_1 (NCTC12858_01353).
- Dimethylallyl diphosphate <=> tRNA containing 6-isopentenyladenosine. Dimethylallyl diphosphate + tRNA adenine <=> Diphosphate + tRNA containing 6-isopentenyladenosine (R01122, EC 2.5.1.75). Catalysed by tRNA dimethylallyltransferase: miaA_1 (NCTC12858_01552), miaA_2 (NCTC12858_01676).
- Dimethylallyl diphosphate <=> 1-Hydroxy-2-methyl-2-butenyl 4-diphosphate. Dimethylallyl diphosphate + 2 Oxidized ferredoxin + H2O <=> 1-Hydroxy-2-methyl-2-butenyl 4-diphosphate + 2 Reduced ferredoxin + 2 H+ (R08210, EC 1.17.7.4). Catalysed by 4-hydroxy-3-methylbut-2-en-1-yl diphosphate reductase: ispH.
- 2-Oxoglutarate <=> Succinyl-CoA. 2 Reduced ferredoxin + Succinyl-CoA + CO2 + 2 H+ <=> 2 Oxidized ferredoxin + 2-Oxoglutarate + CoA (R01197, EC 1.2.7.11, 1.2.7.3). Catalysed by 2-oxoglutarate/2-oxoacid ferredoxin oxidoreductase subunit alpha: porA_2, NCTC12858_01806; 2-oxoglutarate/2-oxoacid ferredoxin oxidoreductase subunit beta: porB, NCTC12858_01807; 2-oxoglutarate ferredoxin oxidoreductase subunit gamma: porC (NCTC12858_01400).
- 2-Oxoglutarate <=> Succinyl-CoA. 2-Oxoglutarate + CoA + NAD+ <=> Succinyl-CoA + CO2 + NADH + H+ (R08549, EC 1.2.1.105). Catalysed by dihydrolipoyl dehydrogenase: NCTC12858_01596.
- L-Glutamate <=> 2-Oxoglutarate. 2 L-Glutamate + NADP+ <=> L-Glutamine + 2-Oxoglutarate + NADPH + H+ (R00114, EC 1.4.1.13). Catalysed by glutamate synthase (NADPH) small chain: gltD (NCTC12858_01428).
- 3-Phospho-D-glycerate <=> 3-Phospho-D-glyceroyl phosphate. ATP + 3-Phospho-D-glycerate <=> ADP + 3-Phospho-D-glyceroyl phosphate (R01512, EC 2.7.2.3). Catalysed by phosphoglycerate kinase: pgk (NCTC12858_01798).
- 3-Phospho-D-glycerate <=> 3-Phosphonooxypyruvate. 3-Phospho-D-glycerate + NAD+ <=> 3-Phosphonooxypyruvate + NADH + H+ (R01513, EC 1.1.1.95). Catalysed by D-3-phosphoglycerate dehydrogenase / 2-oxoglutarate reductase: serA (NCTC12858_01559).
- L-Serine <=> Pyruvate. L-Serine <=> Pyruvate + Ammonia (R00220, EC 4.3.1.17). Catalysed by L-serine dehydratase: sdaB (NCTC12858_00509).
- L-Serine <=> O-Phospho-L-serine. O-Phospho-L-serine + H2O <=> L-Serine + Orthophosphate (R00582, EC 3.1.3.3). Catalysed by phosphoserine phosphatase: serB (NCTC12858_00839).
- O-Phospho-L-serine <=> 3-Phosphonooxypyruvate. O-Phospho-L-serine + 2-Oxoglutarate <=> 3-Phosphonooxypyruvate + L-Glutamate (R04173, EC 2.6.1.52). Catalysed by phosphoserine aminotransferase: serC (NCTC12858_01560).
- 2-Oxo-5-methylthiopentanoic acid <=> Homomethionine. 2-Oxo-5-methylthiopentanoic acid + L-Amino acid <=> Homomethionine + 2-Oxo acid (R08622, EC 2.6.1.-). Catalysed by branched-chain amino acid aminotransferase: ilvE.
- 2-Phospho-D-glycerate <=> Phosphoenolpyruvate. 2-Phospho-D-glycerate <=> Phosphoenolpyruvate + H2O (R00658, EC 4.2.1.11). Catalysed by enolase 1/2/3: eno (NCTC12858_01469).
- 2-Phospho-D-glycerate <=> 3-Phospho-D-glycerate (R01518, EC 5.4.2.11, 5.4.2.12). Catalysed by 2,3-bisphosphoglycerate-dependent phosphoglycerate mutase: gpmA (NCTC12858_00672); 2,3-bisphosphoglycerate-independent phosphoglycerate mutase: NCTC12858_01039.
- Ammonia <=> L-Glutamine. L-Glutamine + H2O <=> L-Glutamate + Ammonia (R00256, EC 3.5.1.2, 6.3.5.5). Catalysed by carbamoyl-phosphate synthase large subunit: carB; carbamoyl-phosphate synthase small subunit: carA; phosphoribosylformylglycinamidine synthase subunit PurQ / glutaminase: purL_1 (NCTC12858_00309).
- CDP-diacylglycerol <=> Phosphatidylserine. CDP-diacylglycerol + L-Serine <=> CMP + Phosphatidylserine (R01800, EC 2.7.8.8). Catalysed by CDP-diacylglycerol---serine O-phosphatidyltransferase: NCTC12858_01519.
- Phosphatidylserine <=> Phosphatidylethanolamine. Phosphatidylserine <=> Phosphatidylethanolamine + CO2 (R02055, EC 4.1.1.65). Catalysed by phosphatidylserine decarboxylase: NCTC12858_01518.
- Phosphatidate <=> CDP-diacylglycerol. CTP + Phosphatidate <=> Diphosphate + CDP-diacylglycerol (R01799, EC 2.7.7.41). Catalysed by phosphatidate cytidylyltransferase: cdsA (NCTC12858_01008).
- Phosphatidate <=> 1-Acyl-sn-glycerol 3-phosphate. Phosphatidate + CoA <=> 1-Acyl-sn-glycerol 3-phosphate + Acyl-CoA (R02241, EC 2.3.1.51). Catalysed by 1-acyl-sn-glycerol-3-phosphate acyltransferase: plsC (NCTC12858_00116).
- sn-Glycerol 3-phosphate <=> Glycerone phosphate. sn-Glycerol 3-phosphate + NAD+ <=> Glycerone phosphate + NADH + H+ (R00842, EC 1.1.1.94). Catalysed by glycerol-3-phosphate dehydrogenase (NAD(P)+): gpsA (NCTC12858_01158).
- sn-Glycerol 3-phosphate <=> Glycerone phosphate. sn-Glycerol 3-phosphate + NADP+ <=> Glycerone phosphate + NADPH + H+ (R00844, EC 1.1.1.94). Catalysed by glycerol-3-phosphate dehydrogenase (NAD(P)+): gpsA.
- D-Ribulose 5-phosphate <=> D-Xylulose 5-phosphate (R01529, EC 5.1.3.1). Catalysed by ribulose-phosphate 3-epimerase: rpe (NCTC12858_00516).
- 2-Polyprenyl-6-methoxy-1,4-benzoquinone <=> 2-Polyprenyl-3-methyl-6-methoxy-1,4-benzoquinone. 2-Polyprenyl-6-methoxy-1,4-benzoquinone + S-Adenosyl-L-methionine <=> 2-Polyprenyl-3-methyl-6-methoxy-1,4-benzoquinone + S-Adenosyl-L-homocysteine (R08774). Catalysed by demethylmenaquinone methyltransferase / 2-methoxy-6-polyprenyl-1,4-benzoquinol methylase: ubiE_2.
- D-Fructose 6-phosphate <=> D-Fructose 1,6-bisphosphate. ATP + D-Fructose 6-phosphate <=> ADP + D-Fructose 1,6-bisphosphate (R00756, EC 2.7.1.11). Catalysed by 6-phosphofructokinase 1: pfkA_2 (NCTC12858_00903).
- D-Fructose 1,6-bisphosphate <=> Glycerone phosphate + D-Glyceraldehyde 3-phosphate (R01068, EC 4.1.2.13). Catalysed by fructose-bisphosphate aldolase, class II: fda (NCTC12858_00006).
- D-Glyceraldehyde 3-phosphate <=> Glycerone phosphate (R01015, EC 5.3.1.1). Catalysed by triosephosphate isomerase (TIM): tpiA (NCTC12858_00316).
- D-Glyceraldehyde 3-phosphate <=> 3-Phospho-D-glyceroyl phosphate. D-Glyceraldehyde 3-phosphate + Orthophosphate + NAD+ <=> 3-Phospho-D-glyceroyl phosphate + NADH + H+ (R01061, EC 1.2.1.12). Catalysed by glyceraldehyde 3-phosphate dehydrogenase (phosphorylating): gapA (NCTC12858_00103).
- D-Glyceraldehyde 3-phosphate + D-Fructose 6-phosphate <=> D-Erythrose 4-phosphate + D-Xylulose 5-phosphate. D-Fructose 6-phosphate + D-Glyceraldehyde 3-phosphate <=> D-Erythrose 4-phosphate + D-Xylulose 5-phosphate (R01067, EC 2.2.1.1). Catalysed by transketolase: tkt (NCTC12858_00731).
- D-Glyceraldehyde 3-phosphate + Sedoheptulose 7-phosphate <=> D-Xylulose 5-phosphate + D-Ribose 5-phosphate. Sedoheptulose 7-phosphate + D-Glyceraldehyde 3-phosphate <=> D-Ribose 5-phosphate + D-Xylulose 5-phosphate (R01641, EC 2.2.1.1). Catalysed by transketolase: tkt.
- D-Ribose 5-phosphate <=> 5-Phospho-alpha-D-ribose 1-diphosphate. ATP + D-Ribose 5-phosphate <=> AMP + 5-Phospho-alpha-D-ribose 1-diphosphate (R01049, EC 2.7.6.1). Catalysed by ribose-phosphate pyrophosphokinase: prs (NCTC12858_00219).
- D-Ribose 5-phosphate <=> D-Ribulose 5-phosphate (R01056, EC 5.3.1.6). Catalysed by ribose 5-phosphate isomerase B: rpiB (NCTC12858_00730).
- D-Glyceraldehyde 3-phosphate + Sedoheptulose 7-phosphate <=> D-Erythrose 4-phosphate + D-Fructose 6-phosphate. Sedoheptulose 7-phosphate + D-Glyceraldehyde 3-phosphate <=> D-Erythrose 4-phosphate + D-Fructose 6-phosphate (R08575, EC 2.2.1.2). Catalysed by transaldolase: tal (NCTC12858_00036).
- D-Fructose 6-phosphate <=> D-Fructose 1,6-bisphosphate. D-Fructose 1,6-bisphosphate + H2O <=> D-Fructose 6-phosphate + Orthophosphate (R00762, EC 3.1.3.11). Catalysed by fructose-1,6-bisphosphatase III: fbp (NCTC12858_01257).
- D-Fructose 6-phosphate <=> D-Fructose 1,6-bisphosphate. Diphosphate + D-Fructose 6-phosphate <=> Orthophosphate + D-Fructose 1,6-bisphosphate (R00764, EC 2.7.1.90). Catalysed by diphosphate-dependent phosphofructokinase: pfkA_1 (NCTC12858_00254).
- 2-Oxoadipate <=> Glutaryl-CoA. 2-Oxoadipate + CoA + NAD+ <=> Glutaryl-CoA + CO2 + NADH + H+ (R01933, EC 1.2.1.-). Catalysed by dihydrolipoyl dehydrogenase: NCTC12858_01596.
- meso-2,6-Diaminoheptanedioate <=> L-2-Amino-6-oxoheptanedioate. meso-2,6-Diaminoheptanedioate + NADP+ + H2O <=> L-2-Amino-6-oxoheptanedioate + Ammonia + NADPH + H+ (R02755, EC 1.4.1.16). Catalysed by diaminopimelate dehydrogenase: ddh (NCTC12858_00444).
- L-Arginine <=> Agmatine. L-Arginine <=> Agmatine + CO2 (R00566, EC 4.1.1.19). Catalysed by arginine decarboxylase: NCTC12858_01011.
- Agmatine <=> N-Carbamoylputrescine. Agmatine + H2O <=> N-Carbamoylputrescine + Ammonia (R01416, EC 3.5.3.12). Catalysed by agmatine deiminase: aguA (NCTC12858_00260).
- Agmatine <=> N1-[(S)-3-amino-3-carboxypropyl]agmatine. N1-[(S)-3-amino-3-carboxypropyl]agmatine + NADP+ + H2O <=> Agmatine + L-Aspartate 4-semialdehyde + NADPH + H+ (R13291, EC 1.5.1.55). Catalysed by carboxyaminopropylagmatine dehydrogenase: NCTC12858_01242.
- (S)-Malate <=> Fumarate. (S)-Malate <=> Fumarate + H2O (R01082, EC 4.2.1.2). Catalysed by fumarate hydratase, class I: fumB (NCTC12858_00999); fumarate hydratase subunit alpha: ttdA (NCTC12858_01583); fumarate hydratase subunit beta: fumA (NCTC12858_01584).
- D-Glucose 1-phosphate <=> alpha-D-Glucose 6-phosphate (R00959, EC 5.4.2.2). Catalysed by phosphoglucomutase: pgcA (NCTC12858_01203).
- alpha-D-Glucose 6-phosphate <=> beta-D-Glucose 6-phosphate (R02739, EC 5.3.1.9). Catalysed by glucose-6-phosphate isomerase: pgi (NCTC12858_01157).
- alpha-D-Glucose 6-phosphate <=> beta-D-Fructose 6-phosphate (R02740, EC 5.3.1.9). Catalysed by glucose-6-phosphate isomerase: pgi.
- alpha-D-Glucose 6-phosphate <=> D-Fructose 6-phosphate (R13199, EC 5.3.1.9). Catalysed by glucose-6-phosphate isomerase: pgi.
- D-Glucose 1-phosphate <=> D-Glucose 6-phosphate (R08639, EC 5.4.2.2). Catalysed by phosphoglucomutase: pgcA.
- D-Glucose 6-phosphate <=> D-Glucose. ATP + D-Glucose <=> ADP + D-Glucose 6-phosphate (R00299, EC 2.7.1.2). Catalysed by glucokinase: glcK (NCTC12858_01813).
- D-Glucose 6-phosphate <=> D-Fructose 6-phosphate (R00771, EC 5.3.1.9). Catalysed by glucose-6-phosphate isomerase: pgi.
- Succinate <=> Fumarate. Quinone + Succinate <=> Hydroquinone + Fumarate (R02164, EC 1.3.5.1). Catalysed by succinate dehydrogenase flavoprotein subunit: frdA (NCTC12858_01068); succinate dehydrogenase iron-sulfur subunit: frdB (NCTC12858_01069); succinate dehydrogenase cytochrome b subunit: NCTC12858_01067.
- Fe-coproporphyrin III <=> Coproporphyrin III. Fe-coproporphyrin III + 2 H+ <=> Coproporphyrin III + Fe2+ (R11329, EC 4.99.1.9). Catalysed by protoporphyrin/coproporphyrin ferrochelatase: hemH.
- Aminofructose 6-phosphate <=> Iminoerythrose 4-phosphate. Aminofructose 6-phosphate + D-Ribose 5-phosphate <=> Iminoerythrose 4-phosphate + Sedoheptulose 7-phosphate (R06590, EC 2.2.1.1). Catalysed by transketolase: tkt.
- AMP <=> ADP. ATP + AMP <=> 2 ADP (R00127, EC 2.7.4.3). Catalysed by adenylate kinase: adk (NCTC12858_01672).
- IMP <=> 1-(5'-Phosphoribosyl)-5-formamido-4-imidazolecarboxamide. IMP + H2O <=> 1-(5'-Phosphoribosyl)-5-formamido-4-imidazolecarboxamide (R01127, EC 3.5.4.10). Catalysed by phosphoribosylaminoimidazolecarboxamide formyltransferase / IMP cyclohydrolase: purH (NCTC12858_00953).
- IMP <=> Xanthosine 5'-phosphate. IMP + NAD+ + H2O <=> Xanthosine 5'-phosphate + NADH + H+ (R01130, EC 1.1.1.205). Catalysed by IMP dehydrogenase: guaB (NCTC12858_01551).
- Xanthosine 5'-phosphate <=> Xanthine. Xanthosine 5'-phosphate + Diphosphate <=> Xanthine + 5-Phospho-alpha-D-ribose 1-diphosphate (R02142, EC 2.4.2.8). Catalysed by hypoxanthine phosphoribosyltransferase: hpt (NCTC12858_01671).
- Xanthosine 5'-phosphate <=> Xanthosine. Xanthosine 5'-phosphate + H2O <=> Xanthosine + Orthophosphate (R02719, EC 3.1.3.5). Catalysed by 5'/3'-nucleotidase: surE (NCTC12858_01593).
- Xanthosine <=> Xanthine. Xanthosine + Orthophosphate <=> Xanthine + alpha-D-Ribose 1-phosphate (R02297, EC 2.4.2.1). Catalysed by purine-nucleoside phosphorylase: punA (NCTC12858_01171).
- L-Asparagine <=> L-Aspartate. L-Asparagine + H2O <=> L-Aspartate + Ammonia (R00485, EC 3.5.1.1). Catalysed by L-asparaginase: ansA (NCTC12858_00593).
- L-Asparagine <=> L-Aspartate. ATP + L-Aspartate + L-Glutamine + H2O <=> AMP + Diphosphate + L-Asparagine + L-Glutamate (R00578, EC 6.3.5.4). Catalysed by asparagine synthase (glutamine-hydrolysing): NCTC12858_01842.
- 5-Phosphoribosylamine <=> 5-Phospho-alpha-D-ribose 1-diphosphate. 5-Phosphoribosylamine + Diphosphate + L-Glutamate <=> L-Glutamine + 5-Phospho-alpha-D-ribose 1-diphosphate + H2O (R01072, EC 2.4.2.14). Catalysed by amidophosphoribosyltransferase: purF (NCTC12858_01547).
- L-Leucine <=> 4-Methyl-2-oxopentanoate. L-Leucine + 2-Oxoglutarate <=> 4-Methyl-2-oxopentanoate + L-Glutamate (R01090, EC 2.6.1.42). Catalysed by branched-chain amino acid aminotransferase: ilvE.
- Butanoyl-CoA <=> Crotonoyl-CoA. Butanoyl-CoA + FAD <=> FADH2 + Crotonoyl-CoA (R01175, EC 1.3.8.1). Catalysed by butyryl-CoA dehydrogenase: NCTC12858_01323.
- beta-D-Glucose <=> beta-D-Glucose 6-phosphate. ATP + beta-D-Glucose <=> ADP + beta-D-Glucose 6-phosphate (R01600, EC 2.7.1.2). Catalysed by glucokinase: glcK.
- alpha-D-Glucose <=> alpha-D-Glucose 6-phosphate. ATP + alpha-D-Glucose <=> ADP + alpha-D-Glucose 6-phosphate (R01786, EC 2.7.1.2). Catalysed by glucokinase: glcK.
- (S)-3-Hydroxybutanoyl-CoA <=> Crotonoyl-CoA. (S)-3-Hydroxybutanoyl-CoA <=> Crotonoyl-CoA + H2O (R03026, EC 4.2.1.150). Catalysed by short-chain-enoyl-CoA hydratase: echA8 (NCTC12858_01326).
- (S)-2-Methylbutanoyl-CoA <=> 2-Methylbut-2-enoyl-CoA. (S)-2-Methylbutanoyl-CoA + Acceptor <=> 2-Methylbut-2-enoyl-CoA + Reduced acceptor (R03172, EC 1.3.8.1). Catalysed by butyryl-CoA dehydrogenase: NCTC12858_01323.
- 5-Phosphoribosylamine <=> 5'-Phosphoribosylglycinamide. ATP + 5-Phosphoribosylamine + Glycine <=> ADP + Orthophosphate + 5'-Phosphoribosylglycinamide (R04144, EC 6.3.4.13). Catalysed by phosphoribosylamine---glycine ligase: purD (NCTC12858_01200).
- 5'-Phosphoribosylglycinamide <=> 5'-Phosphoribosyl-N-formylglycinamide. 10-Formyltetrahydrofolate + 5'-Phosphoribosylglycinamide <=> Tetrahydrofolate + 5'-Phosphoribosyl-N-formylglycinamide (R04325, EC 2.1.2.2). Catalysed by phosphoribosylglycinamide formyltransferase 1: purN (NCTC12858_00408).
- 5'-Phosphoribosyl-N-formylglycinamide <=> 2-(Formamido)-N1-(5'-phosphoribosyl)acetamidine. ATP + 5'-Phosphoribosyl-N-formylglycinamide + L-Glutamine + H2O <=> ADP + Orthophosphate + 2-(Formamido)-N1-(5'-phosphoribosyl)acetamidine + L-Glutamate (R04463, EC 6.3.5.3). Catalysed by phosphoribosylformylglycinamidine synthase: purL_2 (NCTC12858_00310); phosphoribosylformylglycinamidine synthase subunit PurQ / glutaminase: purL_1.
- 2-(Formamido)-N1-(5'-phosphoribosyl)acetamidine <=> Aminoimidazole ribotide. ATP + 2-(Formamido)-N1-(5'-phosphoribosyl)acetamidine <=> ADP + Orthophosphate + Aminoimidazole ribotide (R04208, EC 6.3.3.1). Catalysed by phosphoribosylformylglycinamidine cyclo-ligase: purM (NCTC12858_00275).
- 5-Carboxyamino-1-(5-phospho-D-ribosyl)imidazole <=> 1-(5-Phospho-D-ribosyl)-5-amino-4-imidazolecarboxylate (R07405, EC 5.4.99.18). Catalysed by 5-(carboxyamino)imidazole ribonucleotide mutase: purE (NCTC12858_01853).
- 1-(5-Phospho-D-ribosyl)-5-amino-4-imidazolecarboxylate <=> 1-(5'-Phosphoribosyl)-5-amino-4-(N-succinocarboxamide)-imidazole. ATP + 1-(5-Phospho-D-ribosyl)-5-amino-4-imidazolecarboxylate + L-Aspartate <=> ADP + Orthophosphate + 1-(5'-Phosphoribosyl)-5-amino-4-(N-succinocarboxamide)-imidazole (R04591, EC 6.3.2.6). Catalysed by phosphoribosylaminoimidazole-succinocarboxamide synthase: purC (NCTC12858_01500).
- 1-(5'-Phosphoribosyl)-5-amino-4-(N-succinocarboxamide)-imidazole <=> 1-(5'-Phosphoribosyl)-5-amino-4-imidazolecarboxamide. 1-(5'-Phosphoribosyl)-5-amino-4-(N-succinocarboxamide)-imidazole <=> Fumarate + 1-(5'-Phosphoribosyl)-5-amino-4-imidazolecarboxamide (R04559, EC 4.3.2.2). Catalysed by adenylosuccinate lyase: purB (NCTC12858_00898).
- 1-(5'-Phosphoribosyl)-5-amino-4-imidazolecarboxamide <=> 1-(5'-Phosphoribosyl)-5-formamido-4-imidazolecarboxamide. 10-Formyltetrahydrofolate + 1-(5'-Phosphoribosyl)-5-amino-4-imidazolecarboxamide <=> Tetrahydrofolate + 1-(5'-Phosphoribosyl)-5-formamido-4-imidazolecarboxamide (R04560, EC 2.1.2.3). Catalysed by phosphoribosylaminoimidazolecarboxamide formyltransferase / IMP cyclohydrolase: purH.
- 2-Octaprenyl-6-methoxy-1,4-benzoquinone <=> 2-Octaprenyl-3-methyl-6-methoxy-1,4-benzoquinone. 2-Octaprenyl-6-methoxy-1,4-benzoquinone + S-Adenosyl-L-methionine <=> 2-Octaprenyl-3-methyl-6-methoxy-1,4-benzoquinone + S-Adenosyl-L-homocysteine (R04990). Catalysed by demethylmenaquinone methyltransferase / 2-methoxy-6-polyprenyl-1,4-benzoquinol methylase: ubiE_2.
- Enzyme N6-(dihydrolipoyl)lysine + NAD+ <=> Enzyme N6-(lipoyl)lysine + NADH + H+ (R07618, EC 1.8.1.4). Catalysed by dihydrolipoyl dehydrogenase: NCTC12858_01596.

Other genes on the map:
- ppdK (NCTC12858_01792): Pyruvate, phosphate dikinase [K01006; EC 2.7.9.1]
- NCTC12858_00259: N-carbamoyl-D-amino acid hydrolase [K12251; EC 3.5.1.53]

Modules complete in this genome:
- Siroheme biosynthesis, glutamyl-tRNA => siroheme (M00846)
- dTDP-L-Rha biosynthesis, Glc-1P => dTDP-L-Rha (M00793)

Related pathways:
- Glycolysis / Gluconeogenesis; Citrate cycle (TCA cycle); Pentose phosphate pathway; Ubiquinone and other terpenoid-quinone biosynthesis; Arginine biosynthesis; Purine metabolism; Alanine, aspartate and glutamate metabolism; Glycine, serine and threonine metabolism; Monobactam biosynthesis; Cysteine and methionine metabolism; Valine, leucine and isoleucine degradation; Valine, leucine and isoleucine biosynthesis; Lysine biosynthesis; Histidine metabolism; Tryptophan metabolism; Phenylalanine, tyrosine and tryptophan biosynthesis; Cyanoamino acid metabolism; Starch and sucrose metabolism; Streptomycin biosynthesis; Polyketide sugar unit biosynthesis; Acarbose and validamycin biosynthesis; Glycerophospholipid metabolism; Glyoxylate and dicarboxylate metabolism; Butanoate metabolism; Riboflavin metabolism; Pantothenate and CoA biosynthesis; Porphyrin metabolism; Terpenoid backbone biosynthesis
